One subsystem of S69_minglc_871_04-11-2021 (andreas-wagner-uzh/community-assembly-2022), a genome-scale metabolic model of an organism or community that the file does not name: 4 reactions.
The model file names no subsystems; reactions are grouped by the subsystem or pathway that their identifiers have in BiGG, VMH, KEGG or MetaCyc, so a group may be only a fragment of its pathway.

1. 5-O-caffeoylshikimic acid:shikimate hydroxycinnamoyltransferase
   CoA + 5-O-Caffeoylshikimic acid -> Caffeoyl-CoA + skm  (cytosol)

2. 4-Coumaroyl-CoA:shikimate O-(hydroxycinnamoyl)transferase
   4-Coumaroyl-CoA + skm -> CoA + 4-Coumaroylshikimate  (cytosol)

3. trans-5-O-(4-coumaroyl)-D-quinate,NADPH:oxygen oxidoreductase
   NADPH + O2 + H+ + p-Coumaroyl quinic acid -> H2O + NADP + Chlorogenate  (cytosol)

4. S-Adenosyl-L-methionine:3,4-dihydroxy-trans-cinnamate
   S-Adenosyl-L-methionine + Caffeate -> S-Adenosyl-homocysteine + Ferulate  (cytosol)

Subsystem: Phenylpropanoid biosynthesis